Aminosugar metabolism in Staphylococcus aureus M1320
Subsystem of AGORA2 Staphylococcus aureus M1320, a genome-scale metabolic model of Staphylococcus aureus M1320, version 2.01. It holds 13 reactions and 16 genes.

1. N-Acetylneuraminate lyase (ACNML), EC 4.1.3.3
   N-acetylneuraminate -> N-acetyl-D-mannosamine + Pyruvate  (cytosol)
   Genes: U7Q_RS16745

2. N-Acetyl-D-Mannosamine Kinase (AMANK), EC 2.7.1.60
   N-acetyl-D-mannosamine + ATP -> N-acetyl-D-mannosamine 6-phosphate(2-) + ADP + proton  (cytosol)
   Genes: U7Q_RS16750

3. N-acetylmannosamine 6-phosphate epimerase (AMANAPEr), EC 5.1.3.9
   N-acetyl-D-mannosamine 6-phosphate(2-) <-> N-acetyl-D-glucosamine 6-phosphate(2-)  (cytosol)
   Genes: U7Q_RS16760

4. N-Acetylglucosamine-6-Phosphate Deacetylase (AGDC), EC 3.5.1.25
   N-acetyl-D-glucosamine 6-phosphate(2-) + Water -> Acetate + D-Glucosamine 6-phosphate  (cytosol)
   Genes: U7Q_RS05190

5. Glucosamine-6-Phosphate Deaminase (G6PDA), EC 3.5.99.6
   D-Glucosamine 6-phosphate + Water -> D-Fructose 6-phosphate + Ammonium  (cytosol)
   Genes: U7Q_RS04545

6. Glutamine-Fructose-6-Phosphate Transaminase (GF6PTA), EC 2.6.1.16
   D-Fructose 6-phosphate + L-glutamine -> D-Glucosamine 6-phosphate + L-glutamate  (cytosol)
   Genes: 1158486.3.1647.peg

7. UDP-N-acetyl-D-glucosamine 2-epimerase (Hydrolysis) (UAG2EMA), EC 3.2.1.183, 5.1.3.14, 5.1.3.7
   Water + UDP-N-acetyl-alpha-D-glucosamine(2-) <-> N-acetyl-D-mannosamine + proton + UDP  (cytosol)
   Genes: U7Q_RS12195 or U7Q_RS15965 or U7Q_RS16010

8. UDP-N-Acetylglucosamine Diphosphorylase (UAGDP), EC 2.7.7.23
   N-Acetyl-D-glucosamine 1-phosphate + proton + UTP -> Diphosphate + UDP-N-acetyl-alpha-D-glucosamine(2-)  (cytosol)
   Genes: 1158486.3.20_5_4.peg

9. UDP-N-acetylglucosamine 2-epimerase (UAG2E), EC 5.1.3.14
   UDP-N-acetyl-alpha-D-glucosamine(2-) <-> UDP-N-acetyl-D-mannosamine  (cytosol)
   Genes: U7Q_RS16010 or U7Q_RS12195 or U7Q_RS15965

10. beta-1,4-N-acetylmannosaminyltransferase (UACMAMAT), EC 2.4.1.187
   UDP-N-acetyl-D-mannosamine + Undecaprenyl diphospho N-acetyl-glucosamine <-> N-Acetyl-beta-D-mannosaminyl-1,4-N-acetyl-D- glucosaminyldiphosphoundecaprenol + proton + UDP  (cytosol)
   Genes: U7Q_RS04870

11. UDP-N-acetyl-D-mannosamine oxidoreductase (UACMAMO), EC 1.1.1.336
   Water + 2 Nicotinamide adenine dinucleotide + UDP-N-acetyl-D-mannosamine -> 3 proton + 2 Nicotinamide adenine dinucleotide - reduced + UDP-N-acetyl-D-mannosaminouronate  (cytosol)
   Genes: U7Q_RS16005

12. UDP-N-Acetylglucosamine 4-Epimerase (UAG4E), EC 5.1.3.7
   UDP-N-acetyl-alpha-D-glucosamine(2-) <-> UDP-N-acetyl-D-galactosamine(2-)  (cytosol)
   Genes: U7Q_RS15825 or U7Q_RS16000

13. UDP-N-acetylglucosamine 1-carboxyvinyltransferase (EC 2.5.1.7) (UAGCVT_r)
   Phosphoenolpyruvate + UDP-N-acetyl-alpha-D-glucosamine(2-) <-> hydrogenphosphate + UDP-N-acetyl-3-O-(1-carboxyvinyl)-D-glucosamine  (cytosol)
   Genes: U7Q_RS12140 or U7Q_RS12260

Genes: U7Q_RS16745, U7Q_RS05190, U7Q_RS16760, U7Q_RS16750, U7Q_RS04545, 1158486.3.1647.peg, U7Q_RS04870, U7Q_RS16005, U7Q_RS16010, U7Q_RS12195, U7Q_RS15965, U7Q_RS15825, U7Q_RS16000, U7Q_RS12140, U7Q_RS12260, 1158486.3.20_5_4.peg